Pathway: 2-Oxocarboxylic acid metabolism - Kyrpidia spormannii
KEGG pathway kyr01210
Organism: Kyrpidia spormannii (Prokaryotes > Bacteria > Bacilli > Kyrpidia)
The steps and any description are KEGG's general ones. This genome's genes are matched to them by orthology.
Class: Pathway map

2-Oxocarboxylic acids, also called 2-oxo acids and alpha-keto acids, are the most elementary set of metabolites that includes pyruvate (2-oxopropanoate), 2-oxobutanoate, oxaloacetate (2-oxosuccinate) and 2-oxoglutarate. This diagram illustrates the architecture of chain extension and modification reaction modules for 2-oxocarboxylic acids. The chain extension module RM001 is a tricarboxylic pathway where acetyl-CoA derived carbon is used to extend the chain length by one. The chain modification modules RM002 (including RM032) and RM033, together with a reductive amination step (RC00006 or RC00036), generate basic and branched-chain amino acids, respectively. The modification module RM030 is used in the biosynthesis of glucosinolates, a class of plant secondary metabolites, for conversion to oxime followed by addition of thio-glucose moiety. Furthermore, the chain extension from 2-oxoadipate to 2-oxosuberate is followed by coenzyme B biosynthesis in methonogenic archaea.

Valine/isoleucine biosynthesis, pyruvate => valine / 2-oxobutanoate => isoleucine (module M00019, complete in this genome)
1) Pyruvate => (S)-2-Acetolactate. (S)-2-Acetolactate + CO2 <=> 2 Pyruvate (R00226, EC 2.2.1.6). Catalysed by acetolactate synthase I/II/III large subunit: CVV65_01565, CVV65_02920, ilvB (CVV65_11475); acetolactate synthase I/III small subunit: CVV65_11470.
2) (S)-2-Acetolactate <=> 3-Hydroxy-3-methyl-2-oxobutanoic acid (R05071, EC 1.1.1.86). Catalysed by ketol-acid reductoisomerase: CVV65_11465.
3) 3-Hydroxy-3-methyl-2-oxobutanoic acid => (R)-2,3-Dihydroxy-3-methylbutanoate. (R)-2,3-Dihydroxy-3-methylbutanoate + NADP+ <=> 3-Hydroxy-3-methyl-2-oxobutanoic acid + NADPH + H+ (R04440, EC 1.1.1.86). Catalysed by ketol-acid reductoisomerase: CVV65_11465.
* Alternative to steps 2-3: (S)-2-Acetolactate => (R)-2,3-Dihydroxy-3-methylbutanoate. (R)-2,3-Dihydroxy-3-methylbutanoate + NADP+ <=> (S)-2-Acetolactate + NADPH + H+ (R04439, EC 1.1.1.86). Catalysed by ketol-acid reductoisomerase: CVV65_11465.
4) (R)-2,3-Dihydroxy-3-methylbutanoate => 3-Methyl-2-oxobutanoic acid. (R)-2,3-Dihydroxy-3-methylbutanoate <=> 3-Methyl-2-oxobutanoic acid + H2O (R04441, EC 4.2.1.9). Catalysed by dihydroxy-acid dehydratase: ilvD (CVV65_11035).
5) 3-Methyl-2-oxobutanoic acid <=> L-Valine. L-Valine + 2-Oxoglutarate <=> 3-Methyl-2-oxobutanoic acid + L-Glutamate (R01214, EC 2.6.1.42). Catalysed by branched-chain amino acid aminotransferase: CVV65_01230, ilvE (CVV65_11480).
6) New starting compound: 2-Oxobutanoate => (S)-2-Aceto-2-hydroxybutanoate. Pyruvate + 2-Oxobutanoate <=> (S)-2-Aceto-2-hydroxybutanoate + CO2 (R08648, EC 2.2.1.6). Catalysed by acetolactate synthase I/II/III large subunit: CVV65_01565, CVV65_02920, ilvB; acetolactate synthase I/III small subunit: CVV65_11470.
7) (S)-2-Aceto-2-hydroxybutanoate <=> (R)-3-Hydroxy-3-methyl-2-oxopentanoate (R05069, EC 1.1.1.86). Catalysed by ketol-acid reductoisomerase: CVV65_11465.
8) (R)-3-Hydroxy-3-methyl-2-oxopentanoate => (R)-2,3-Dihydroxy-3-methylpentanoate. (R)-2,3-Dihydroxy-3-methylpentanoate + NADP+ <=> (R)-3-Hydroxy-3-methyl-2-oxopentanoate + NADPH + H+ (R05068, EC 1.1.1.86). Catalysed by ketol-acid reductoisomerase: CVV65_11465.
9) (R)-2,3-Dihydroxy-3-methylpentanoate => (S)-3-Methyl-2-oxopentanoic acid. (R)-2,3-Dihydroxy-3-methylpentanoate <=> (S)-3-Methyl-2-oxopentanoic acid + H2O (R05070, EC 4.2.1.9). Catalysed by dihydroxy-acid dehydratase: ilvD.
10) (S)-3-Methyl-2-oxopentanoic acid <=> L-Isoleucine. L-Isoleucine + 2-Oxoglutarate <=> (S)-3-Methyl-2-oxopentanoic acid + L-Glutamate (R02199, EC 2.6.1.42). Catalysed by branched-chain amino acid aminotransferase: CVV65_01230, ilvE.

Citrate cycle, first carbon oxidation, oxaloacetate => 2-oxoglutarate (module M00010, complete in this genome)
1) Oxaloacetate + Acetyl-CoA => Citrate. Citrate + CoA <=> Acetyl-CoA + H2O + Oxaloacetate (R00351, EC 2.3.3.1, 2.3.3.5). Catalysed by citrate synthase: CVV65_05935, CVV65_11825, CVV65_11970.
2) Citrate => Isocitrate. Citrate <=> cis-Aconitate + H2O (R01325, EC 4.2.1.3). Catalysed by aconitate hydratase: acnA (CVV65_12615). Then: Isocitrate <=> cis-Aconitate + H2O (R01900, EC 4.2.1.3). Catalysed by aconitate hydratase: acnA. Alternatively: Citrate <=> Isocitrate (R01324, EC 4.2.1.3). Catalysed by aconitate hydratase: acnA.
3) Isocitrate => 2-Oxoglutarate. Isocitrate + NADP+ <=> Oxalosuccinate + NADPH + H+ (R01899, EC 1.1.1.42). Catalysed by isocitrate dehydrogenase: CVV65_12110. Then: Oxalosuccinate <=> 2-Oxoglutarate + CO2 (R00268, EC 1.1.1.42). Catalysed by isocitrate dehydrogenase: CVV65_12110. Alternatively: Isocitrate + NADP+ <=> 2-Oxoglutarate + CO2 + NADPH + H+ (R00267, EC 1.1.1.42). Catalysed by isocitrate dehydrogenase: CVV65_12110. Alternatively: Isocitrate + NAD+ <=> 2-Oxoglutarate + CO2 + NADH + H+ (R00709, EC 1.1.1.41). Catalysed by isocitrate dehydrogenase (NAD+): CVV65_12635.

Ornithine biosynthesis, glutamate => ornithine (module M00028, complete in this genome)
1) L-Glutamate => N-Acetyl-L-glutamate. Acetyl-CoA + L-Glutamate <=> CoA + N-Acetyl-L-glutamate (R00259, EC 2.3.1.1). Catalysed by amino-acid N-acetyltransferase: CVV65_10830; glutamate N-acetyltransferase / amino-acid N-acetyltransferase: CVV65_02065.
2) N-Acetyl-L-glutamate => N-Acetyl-L-glutamate 5-phosphate. ATP + N-Acetyl-L-glutamate <=> ADP + N-Acetyl-L-glutamate 5-phosphate (R02649, EC 2.7.2.8). Catalysed by acetylglutamate kinase: argB (CVV65_02070).
3) N-Acetyl-L-glutamate 5-phosphate => N-Acetyl-L-glutamate 5-semialdehyde. N-Acetyl-L-glutamate 5-semialdehyde + Orthophosphate + NADP+ <=> N-Acetyl-L-glutamate 5-phosphate + NADPH + H+ (R03443, EC 1.2.1.38). Catalysed by N-acetyl-gamma-glutamyl-phosphate reductase: CVV65_02060.
4) N-Acetyl-L-glutamate 5-semialdehyde => N-Acetylornithine. N-Acetylornithine + 2-Oxoglutarate <=> N-Acetyl-L-glutamate 5-semialdehyde + L-Glutamate (R02283, EC 2.6.1.11). Catalysed by acetylornithine/N-succinyldiaminopimelate aminotransferase: CVV65_02080.
5) N-Acetylornithine => L-Ornithine. N-Acetylornithine + H2O <=> Acetate + L-Ornithine (R00669, EC 3.5.1.16). Catalysed by acetylornithine deacetylase: CVV65_15200. Alternatively: N-Acetylornithine + L-Glutamate <=> L-Ornithine + N-Acetyl-L-glutamate (R02282, EC 2.3.1.35). Catalysed by glutamate N-acetyltransferase / amino-acid N-acetyltransferase: CVV65_02065.

Leucine biosynthesis, 2-oxoisovalerate => 2-oxoisocaproate (module M00432, complete in this genome)
1) 3-Methyl-2-oxobutanoic acid + Acetyl-CoA => alpha-Isopropylmalate. alpha-Isopropylmalate + CoA <=> Acetyl-CoA + 3-Methyl-2-oxobutanoic acid + H2O (R01213, EC 2.3.3.13). Catalysed by 2-isopropylmalate synthase: CVV65_11460.
2) alpha-Isopropylmalate => (2R,3S)-3-Isopropylmalate. alpha-Isopropylmalate <=> 2-Isopropylmaleate + H2O (R03968, EC 4.2.1.33). Catalysed by 3-isopropylmalate/(R)-2-methylmalate dehydratase large subunit: leuC (CVV65_11875); 3-isopropylmalate/(R)-2-methylmalate dehydratase small subunit: leuD (CVV65_11880). Then: (2R,3S)-3-Isopropylmalate <=> 2-Isopropylmaleate + H2O (R04001, EC 4.2.1.33). Catalysed by 3-isopropylmalate/(R)-2-methylmalate dehydratase large subunit: leuC; 3-isopropylmalate/(R)-2-methylmalate dehydratase small subunit: leuD.
3) (2R,3S)-3-Isopropylmalate => 4-Methyl-2-oxopentanoate. (2R,3S)-3-Isopropylmalate + NAD+ <=> (2S)-2-Isopropyl-3-oxosuccinate + NADH + H+ (R04426, EC 1.1.1.85). Catalysed by 3-isopropylmalate dehydrogenase: leuB (CVV65_11455). Then: 4-Methyl-2-oxopentanoate + CO2 <=> (2S)-2-Isopropyl-3-oxosuccinate (R01652). Non-enzymatic.

Isoleucine biosynthesis, pyruvate => 2-oxobutanoate (module M00535, partly present)
1) Pyruvate => (R)-2-Methylmalate. Reaction R07399. No gene is listed for this step.
2) (R)-2-Methylmalate => 2-Methylmaleate. (R)-2-Methylmalate <=> 2-Methylmaleate + H2O (R03896, EC 4.2.1.35). Catalysed by 3-isopropylmalate/(R)-2-methylmalate dehydratase large subunit: leuC; 3-isopropylmalate/(R)-2-methylmalate dehydratase small subunit: leuD.
3) 2-Methylmaleate => D-erythro-3-Methylmalate. 2-Methylmaleate + H2O <=> D-erythro-3-Methylmalate (R03898, EC 4.2.1.35). Catalysed by 3-isopropylmalate/(R)-2-methylmalate dehydratase large subunit: leuC; 3-isopropylmalate/(R)-2-methylmalate dehydratase small subunit: leuD.
4) D-erythro-3-Methylmalate => 2-Oxobutanoate. 2-Oxobutanoate + CO2 + NADH + H+ <=> D-erythro-3-Methylmalate + NAD+ (R00994, EC 1.1.1.85). Catalysed by 3-isopropylmalate dehydrogenase: leuB.

Further reactions
* L-Aspartate => 4-Phospho-L-aspartate. ATP + L-Aspartate <=> ADP + 4-Phospho-L-aspartate (R00480, EC 2.7.2.4). Catalysed by aspartate kinase: CVV65_04610, CVV65_08595.
* 4-Phospho-L-aspartate => L-Aspartate 4-semialdehyde. L-Aspartate 4-semialdehyde + Orthophosphate + NADP+ <=> 4-Phospho-L-aspartate + NADPH + H+ (R02291, EC 1.2.1.11). Catalysed by aspartate-semialdehyde dehydrogenase: CVV65_08600.
* Links 2-Oxoglutarate + L-Phenylalanine and L-Glutamate + Phenylpyruvate. L-Phenylalanine + 2-Oxoglutarate <=> Phenylpyruvate + L-Glutamate (R00694, EC 2.6.1.1). Catalysed by aspartate aminotransferase: CVV65_16260.
* Links 2-Oxoglutarate + L-Tyrosine and L-Glutamate + 3-(4-Hydroxyphenyl)pyruvate. L-Tyrosine + 2-Oxoglutarate <=> 3-(4-Hydroxyphenyl)pyruvate + L-Glutamate (R00734, EC 2.6.1.1). Catalysed by aspartate aminotransferase: CVV65_16260.
* 2-Oxoglutarate => Succinyl-CoA. 2 Reduced ferredoxin + Succinyl-CoA + CO2 + 2 H+ <=> 2 Oxidized ferredoxin + 2-Oxoglutarate + CoA (R01197, EC 1.2.7.11, 1.2.7.3). Catalysed by 2-oxoglutarate/2-oxoacid ferredoxin oxidoreductase subunit alpha: CVV65_03950; 2-oxoglutarate/2-oxoacid ferredoxin oxidoreductase subunit beta: CVV65_03945.
* 2-Oxoglutarate => Succinyl-CoA. 2-Oxoglutarate + CoA + NAD+ <=> Succinyl-CoA + CO2 + NADH + H+ (R08549, EC 1.2.1.105). Catalysed by 2-oxoglutarate dehydrogenase E1 component: CVV65_09410; dihydrolipoyl dehydrogenase: lpdA (CVV65_03070); 2-oxoglutarate dehydrogenase E2 component (dihydrolipoamide succinyltransferase): CVV65_09415.
* 2-Oxoadipate => Glutaryl-CoA. 2-Oxoadipate + CoA + NAD+ <=> Glutaryl-CoA + CO2 + NADH + H+ (R01933, EC 1.2.1.-). Catalysed by dihydrolipoyl dehydrogenase: lpdA; 2-oxoglutarate dehydrogenase E2 component (dihydrolipoamide succinyltransferase): CVV65_09415.
* Pyruvate => Acetyl-CoA. Pyruvate + CoA + NAD+ <=> Acetyl-CoA + CO2 + NADH + H+ (R00209, EC 1.2.1.104). Catalysed by pyruvate dehydrogenase E1 component subunit alpha: pdhA (CVV65_03055), pdhA (CVV65_04505), pdhA (CVV65_08525); pyruvate dehydrogenase E1 component subunit beta: CVV65_03060, CVV65_04510, CVV65_08520; dihydrolipoyl dehydrogenase: lpdA; pyruvate dehydrogenase E2 component (dihydrolipoyllysine-residue acetyltransferase): CVV65_03065, CVV65_04515, CVV65_10285, CVV65_11910.
* Pyruvate => Acetyl-CoA. 2 Reduced ferredoxin + Acetyl-CoA + CO2 + 2 H+ <=> 2 Oxidized ferredoxin + Pyruvate + CoA (R01196, EC 1.2.7.11). Catalysed by 2-oxoglutarate/2-oxoacid ferredoxin oxidoreductase subunit alpha: CVV65_03950; 2-oxoglutarate/2-oxoacid ferredoxin oxidoreductase subunit beta: CVV65_03945.
* 3-Methyl-2-oxobutanoic acid => 2-Methylpropanoyl-CoA. 3-Methyl-2-oxobutanoic acid + CoA + NAD+ <=> 2-Methylpropanoyl-CoA + CO2 + NADH + H+ (R01210, EC 1.2.1.25). Catalysed by 2-oxoisovalerate dehydrogenase E1 component subunit alpha: CVV65_09730; 2-oxoisovalerate dehydrogenase E1 component subunit beta: CVV65_09725; dihydrolipoyl dehydrogenase: lpdA; 2-oxoisovalerate dehydrogenase E2 component (dihydrolipoyl transacylase): CVV65_09720.
* 2-Oxobutanoate <=> (S)-2-Aminobutanoate. (S)-2-Aminobutanoate + 2-Oxoglutarate <=> 2-Oxobutanoate + L-Glutamate (R10991, EC 2.6.1.42). Catalysed by branched-chain amino acid aminotransferase: CVV65_01230, ilvE.
* (S)-3-Methyl-2-oxopentanoic acid => (S)-2-Methylbutanoyl-CoA. (S)-3-Methyl-2-oxopentanoic acid + CoA + NAD+ <=> (S)-2-Methylbutanoyl-CoA + CO2 + NADH + H+ (R03171, EC 1.2.1.25). Catalysed by 2-oxoisovalerate dehydrogenase E1 component subunit alpha: CVV65_09730; 2-oxoisovalerate dehydrogenase E1 component subunit beta: CVV65_09725; dihydrolipoyl dehydrogenase: lpdA; 2-oxoisovalerate dehydrogenase E2 component (dihydrolipoyl transacylase): CVV65_09720.
* Oxaloacetate <=> L-Aspartate. L-Aspartate + 2-Oxoglutarate <=> Oxaloacetate + L-Glutamate (R00355, EC 2.6.1.1). Catalysed by aspartate aminotransferase: CVV65_16260.
* alpha-Isopropylmalate => (2R,3S)-3-Isopropylmalate. (2R,3S)-3-Isopropylmalate <=> alpha-Isopropylmalate (R10170, EC 4.2.1.33). Catalysed by 3-isopropylmalate/(R)-2-methylmalate dehydratase large subunit: leuC; 3-isopropylmalate/(R)-2-methylmalate dehydratase small subunit: leuD.
* (2R,3S)-3-Isopropylmalate => 4-Methyl-2-oxopentanoate. (2R,3S)-3-Isopropylmalate + NAD+ <=> 4-Methyl-2-oxopentanoate + CO2 + NADH + H+ (R10052, EC 1.1.1.85). Catalysed by 3-isopropylmalate dehydrogenase: leuB.
* 4-Methyl-2-oxopentanoate <=> L-Leucine. L-Leucine + 2-Oxoglutarate <=> 4-Methyl-2-oxopentanoate + L-Glutamate (R01090, EC 2.6.1.42). Catalysed by branched-chain amino acid aminotransferase: CVV65_01230, ilvE.
* 4-Methyl-2-oxopentanoate => 3-Methylbutanoyl-CoA. 4-Methyl-2-oxopentanoate + CoA + NAD+ <=> 3-Methylbutanoyl-CoA + CO2 + NADH + H+ (R01651, EC 1.2.1.25). Catalysed by 2-oxoisovalerate dehydrogenase E1 component subunit alpha: CVV65_09730; 2-oxoisovalerate dehydrogenase E1 component subunit beta: CVV65_09725; dihydrolipoyl dehydrogenase: lpdA; 2-oxoisovalerate dehydrogenase E2 component (dihydrolipoyl transacylase): CVV65_09720.
* L-Alanine <=> Pyruvate. L-Alanine + Glyoxylate <=> Pyruvate + Glycine (R00369, EC 2.6.1.44). Catalysed by alanine-glyoxylate transaminase / serine-glyoxylate transaminase / serine-pyruvate transaminase: CVV65_10905.
* 2-(2'-Methylthio)ethylmalic acid <=> 3-(2'-Methylthio)ethylmalic acid (R08620, EC 4.2.1.170). Catalysed by 3-isopropylmalate/(R)-2-methylmalate dehydratase large subunit: leuC.
* Links 2-Oxo-5-methylthiopentanoic acid and Homomethionine. 2-Oxo-5-methylthiopentanoic acid + L-Amino acid <=> Homomethionine + 2-Oxo acid (R08622, EC 2.6.1.-). Catalysed by branched-chain amino acid aminotransferase: CVV65_01230, ilvE.
* 2-(3'-Methylthio)propylmalic acid <=> 3-(3'-Methylthio)propylmalic acid (R08624, EC 4.2.1.170). Catalysed by 3-isopropylmalate/(R)-2-methylmalate dehydratase large subunit: leuC.
* Links 2-Oxo-6-methylthiohexanoic acid and Dihomomethionine. 2-Oxo-6-methylthiohexanoic acid + L-Amino acid <=> Dihomomethionine + 2-Oxo acid (R08626, EC 2.6.1.-). Catalysed by branched-chain amino acid aminotransferase: CVV65_01230, ilvE.
* 2-(4'-Methylthio)butylmalic acid <=> 3-(4'-Methylthio)butylmalic acid (R08628, EC 4.2.1.170). Catalysed by 3-isopropylmalate/(R)-2-methylmalate dehydratase large subunit: leuC.
* 2-(5'-Methylthio)pentylmalic acid <=> 3-(5'-Methylthio)pentylmalic acid (R08634, EC 4.2.1.170). Catalysed by 3-isopropylmalate/(R)-2-methylmalate dehydratase large subunit: leuC.
* 2-(6'-Methylthio)hexylmalic acid <=> 3-(6'-Methylthio)hexylmalic acid (R08641, EC 4.2.1.170). Catalysed by 3-isopropylmalate/(R)-2-methylmalate dehydratase large subunit: leuC.
* 2-(7'-Methylthio)heptylmalic acid <=> 3-(7'-Methylthio)heptylmalic acid (R08645, EC 4.2.1.170). Catalysed by 3-isopropylmalate/(R)-2-methylmalate dehydratase large subunit: leuC.

Modules complete in this genome
* Valine/isoleucine biosynthesis, pyruvate => valine / 2-oxobutanoate => isoleucine (M00019)
* Ornithine biosynthesis, glutamate => ornithine (M00028)
* Citrate cycle, first carbon oxidation, oxaloacetate => 2-oxoglutarate (M00010)
* Citrate cycle, second carbon oxidation, 2-oxoglutarate => oxaloacetate (M00011)
* Leucine biosynthesis, 2-oxoisovalerate => 2-oxoisocaproate (M00432)
* Pyruvate oxidation, pyruvate => acetyl-CoA (M00307)
